putrescine degradation IV in Phenylobacterium zucineum
Subsystem of Phenylobacterium-zucineum (paromita98/RECONSTRUCTION-OF-GENOME-SCALE-METABOLIC-MODEL), a genome-scale metabolic model of Phenylobacterium zucineum. It holds 3 reactions and 7 genes.

reaction | equation | compartment | EC | gene rule | PMID
rxn00653_c0: 3-aminopropanal:NAD+ oxidoreductase | 2 H+ + NADH + beta-Alanine ⇌ H2O + NAD + 3-Aminopropanal | cytosol | 1.2.1.3, 1.1.1.70 | NC_011144_1_1133377_1131989 or NC_011144_1_1842034_1843413 or NC_011144_1_2233684_2232263 or NC_011144_1_2827533_2826115 or NC_011144_1_3263137_3261725 | -
rxn01851_c0: 4-aminobutanal:NAD+ 1-oxidoreductase | H2O + NAD + 4-Aminobutanal → 2 H+ + NADH + GABA | cytosol | 1.2.1.3, 1.1.1.70 | NC_011144_1_1133377_1131989 or NC_011144_1_1842043_1843404 or NC_011144_1_2233759_2232326 or NC_011144_1_2827533_2826115 or NC_011144_1_3263137_3261725 | -
rxn13788_c0: 1-pyrroline dehydrogenase | 2 H2O + NAD + 1-Pyrroline → 2 H+ + NADH + GABA | cytosol | 1.2.1.19, 1.5.1.35 | NC_011144_1_2233759_2232326 | -

Genes: NC_011144_1_1133377_1131989, NC_011144_1_1842034_1843413, NC_011144_1_2233684_2232263, NC_011144_1_2827533_2826115, NC_011144_1_3263137_3261725, NC_011144_1_1842043_1843404, NC_011144_1_2233759_2232326